Xylene degradation in Erythrobacter litoralis (strain HTCC2594)
Subsystem of Path2Models BMID000000141176, a genome-scale metabolic model of Erythrobacter litoralis (strain HTCC2594). It holds 4 reactions and 3 genes.
The model assigns no subsystems; reactions are grouped by the KEGG pathway of their KEGG reaction, so a group may be only a fragment of its pathway. Arrows are two-way because the pipeline did not curate directions.

reaction | equation | compartment | EC | gene rule | PMID
MNXR15981_i: R05247 | H(+) + NADH(2-) + dioxygen + p-cumate ⇌ cis-5,6-dihydroxy-4-isopropylcyclohexa-1,3-dienecarboxylate + NAD(+) | intracellular | 1.13.11.-, 1.14.12.- | ELI_12420 | -
MNXR353_i: acetaldehyde:NAD+ oxidoreductase (CoA-acetylating) | H(+) + NADH(2-) + acetyl-CoA(4-) ⇌ CoA + acetaldehyde + NAD(+) | intracellular | 1.2.1.10 | MetaCyc_GHLE_917_MONOMER or MetaCyc_GHLE_1878_MONOMER | -
MNXR55808_i: R05297 | 2-Hydroxy-cis-hex-2,4-dienoate + H2O ⇌ 4-hydroxy-2-oxohexanoate | intracellular | 4.2.1.132, 4.2.1.80 | - | -
MNXR2998_i: R05298 | pyruvate + propanal ⇌ 4-hydroxy-2-oxohexanoate | intracellular | 4.1.3.-, 4.1.3.39 | - | -